Transport, periplasmatic in Bacteroides fragilis HMW 610 (part 3 of 3)
Subsystem of AGORA2 Bacteroides fragilis HMW 610, a genome-scale metabolic model of Bacteroides fragilis HMW 610, version 2.01. It holds 600 reactions.

reaction | equation | compartment | EC | gene rule | PMID
Menaquinone 7 diffusion extracellular to periplasm | Menaquinone 7 [extracellular space] ⇌ Menaquinone 7 [periplasm] | several | - | - | -
Morphine 3-Glucuronide diffusion extracellular to periplasm | Morphine 3-Glucuronide [extracellular space] ⇌ Morphine 3-Glucuronide [periplasm] | several | - | - | -
Morphine 6-Glucuronide diffusion extracellular to periplasm | Morphine 6-Glucuronide [extracellular space] ⇌ Morphine 6-Glucuronide [periplasm] | several | - | - | -
Morphine diffusion extracellular to periplasm | Morphine [extracellular space] ⇌ Morphine [periplasm] | several | - | - | -
Metronidazole Beta-D-Glucuronide diffusion extracellular to periplasm | Metronidazole Beta-D-Glucuronide [extracellular space] ⇌ Metronidazole Beta-D-Glucuronide [periplasm] | several | - | - | -
Metronidazole diffusion extracellular to periplasm | Metronidazole [extracellular space] ⇌ Metronidazole [periplasm] | several | - | - | -
Sodium diffusion extracellular to periplasm | Sodium [extracellular space] ⇌ Sodium [periplasm] | several | - | - | -
Sodium Proton Antiporter (H:Na Is 1:1), periplasmatic | proton [periplasm] + Sodium [cytosol] ⇌ proton [cytosol] + Sodium [periplasm] | several | - | - | -
Nitrosochloramphenicol diffusion extracellular to periplasm | Nitrosochloramphenicol [extracellular space] ⇌ Nitrosochloramphenicol [periplasm] | several | - | - | -
Nitrosochloramphenicol transport, reversible, hypothetical reaction, periplasmatic | Nitrosochloramphenicol [periplasm] ⇌ Nitrosochloramphenicol [cytosol] | several | - | - | -
Transport of Ammonium ion, periplasmatic | Ammonium [periplasm] ⇌ Ammonium [cytosol] | several | - | - | -
Ammonium diffusion extracellular to periplasm | Ammonium [extracellular space] ⇌ Ammonium [periplasm] | several | - | - | -
Nitrite diffusion extracellular to periplasm | Nitrite [extracellular space] ⇌ Nitrite [periplasm] | several | - | - | -
Nisoldipine (M5) Glucuronide diffusion extracellular to periplasm | Nisoldipine (M5) Glucuronide [extracellular space] ⇌ Nisoldipine (M5) Glucuronide [periplasm] | several | - | - | -
Nisoldipine (M5) diffusion extracellular to periplasm | Nisoldipine (M5) [extracellular space] ⇌ Nisoldipine (M5) [periplasm] | several | - | - | -
Norverapamil Glucuronide diffusion extracellular to periplasm | Norverapamil Glucuronide [extracellular space] ⇌ Norverapamil Glucuronide [periplasm] | several | - | - | -
Norverapamil diffusion extracellular to periplasm | Norverapamil [extracellular space] ⇌ Norverapamil [periplasm] | several | - | - | -
Nitrazepam, Benzalin, Neozepam diffusion extracellular to periplasm | Nitrazepam, Benzalin, Neozepam [extracellular space] ⇌ Nitrazepam, Benzalin, Neozepam [periplasm] | several | - | - | -
Nitrazepam transport, reversible, hypothetical reaction, periplasmatic | Nitrazepam, Benzalin, Neozepam [periplasm] ⇌ Nitrazepam, Benzalin, Neozepam [cytosol] | several | - | - | -
N-Hydroxylated Phenacetin Glucuronide diffusion extracellular to periplasm | N-Hydroxylated Phenacetin Glucuronide [extracellular space] ⇌ N-Hydroxylated Phenacetin Glucuronide [periplasm] | several | - | - | -
N-Hydroxylated Phenacetin diffusion extracellular to periplasm | N-Hydroxylated Phenacetin [extracellular space] ⇌ N-Hydroxylated Phenacetin [periplasm] | several | - | - | -
O2 transport in via diffusion, periplasmatic | O2 [periplasm] → O2 [cytosol] | several | - | - | -
O2 diffusion extracellular to periplasm | O2 [extracellular space] ⇌ O2 [periplasm] | several | - | - | -
O-Desmethylepigalantamine Glucuronide diffusion extracellular to periplasm | O-Desmethylepigalantamine Glucuronide [extracellular space] ⇌ O-Desmethylepigalantamine Glucuronide [periplasm] | several | - | - | -
O-Desmethylepigalantamine diffusion extracellular to periplasm | O-Desmethylepigalantamine [extracellular space] ⇌ O-Desmethylepigalantamine [periplasm] | several | - | - | -
O-Desmethylgalantamine Glucuronide diffusion extracellular to periplasm | O-Desmethylgalantamine Glucuronide [extracellular space] ⇌ O-Desmethylgalantamine Glucuronide [periplasm] | several | - | - | -
O-Desmethylgalantamine diffusion extracellular to periplasm | O-Desmethylgalantamine [extracellular space] ⇌ O-Desmethylgalantamine [periplasm] | several | - | - | -
Etravarine Monohydroxylated Glucuronide (M7) diffusion extracellular to periplasm | Etravarine Monohydroxylated Glucuronide (M7) [extracellular space] ⇌ Etravarine Monohydroxylated Glucuronide (M7) [periplasm] | several | - | - | -
Etravarine Monohydroxylated (M1, M2, M3) diffusion extracellular to periplasm | Etravarine Monohydroxylated (M1, M2, M3) [extracellular space] ⇌ Etravarine Monohydroxylated (M1, M2, M3) [periplasm] | several | - | - | -
Phenobarbital O-Glucuronide diffusion extracellular to periplasm | Phenobarbital O-Glucuronide [extracellular space] ⇌ Phenobarbital O-Glucuronide [periplasm] | several | - | - | -
P-Hydroxyphenobarbital diffusion extracellular to periplasm | P-Hydroxyphenobarbital [extracellular space] ⇌ P-Hydroxyphenobarbital [periplasm] | several | - | - | -
phenylacetate diffusion extracellular to periplasm | phenylacetate [extracellular space] ⇌ phenylacetate [periplasm] | several | - | - | -
phenylacetate transport in via proton symporter, periplasmatic | proton [periplasm] + phenylacetate [periplasm] ⇌ proton [cytosol] + phenylacetate [cytosol] | several | - | - | -
Lead diffusion extracellular to periplasm | Lead [extracellular space] ⇌ Lead [periplasm] | several | - | - | -
Lead (Pb+2) ABC transporter, periplasmatic | ATP [cytosol] + Water [cytosol] + Lead [cytosol] → ADP [cytosol] + proton [cytosol] + Lead [periplasm] + hydrogenphosphate [cytosol] | several | - | - | -
p-Cresol diffusion extracellular to periplasm | p-Cresol [extracellular space] ⇌ p-Cresol [periplasm] | several | - | - | -
p-cresol transport via proton symport, periplasmatic | proton [periplasm] + p-Cresol [periplasm] ⇌ proton [cytosol] + p-Cresol [cytosol] | several | - | - | -
Protoheme diffusion extracellular to periplasm | Protoheme [extracellular space] ⇌ Protoheme [periplasm] | several | - | - | -
Heme transport via ABC system, periplasmatic | ATP [cytosol] + Water [cytosol] + Protoheme [periplasm] → ADP [cytosol] + proton [cytosol] + Protoheme [cytosol] + hydrogenphosphate [cytosol] | several | - | - | -
L-phenylalanine diffusion extracellular to periplasm | L-phenylalanine [extracellular space] ⇌ L-phenylalanine [periplasm] | several | - | - | -
L-phenylalanine reversible transport via proton symport, periplasmatic | proton [periplasm] + L-phenylalanine [periplasm] ⇌ proton [cytosol] + L-phenylalanine [cytosol] | several | - | - | -
3-(3-Hydroxyphenyl)Propionate Glucuronide diffusion extracellular to periplasm | 3-(3-Hydroxyphenyl)Propionate Glucuronide [extracellular space] ⇌ 3-(3-Hydroxyphenyl)Propionate Glucuronide [periplasm] | several | - | - | -
p-hydroxyphenylpropionic acid diffusion extracellular to periplasm | p-hydroxyphenylpropionic acid [extracellular space] ⇌ p-hydroxyphenylpropionic acid [periplasm] | several | - | - | -
Phenacetin Glucuronide diffusion extracellular to periplasm | Phenacetin Glucuronide [extracellular space] ⇌ Phenacetin Glucuronide [periplasm] | several | - | - | -
Pimelate diffusion extracellular to periplasm | Pimelate [extracellular space] ⇌ Pimelate [periplasm] | several | - | - | -
pimelate transport via diffusion, reversible, periplasmatic | Pimelate [periplasm] ⇌ Pimelate [cytosol] | several | - | - | -
phosphate transport via ABC system, periplasmatic | ATP [cytosol] + Water [cytosol] + hydrogenphosphate [periplasm] → ADP [cytosol] + proton [cytosol] + 2 hydrogenphosphate [cytosol] | several | - | - | -
PIt6b irreversible, periplasmatic | proton [periplasm] + hydrogenphosphate [periplasm] → proton [cytosol] + hydrogenphosphate [cytosol] | several | - | - | -
PIt7ir, periplasmatic | 3 Sodium [periplasm] + hydrogenphosphate [periplasm] → 3 Sodium [cytosol] + hydrogenphosphate [cytosol] | several | - | - | -
hydrogenphosphate diffusion extracellular to periplasm | hydrogenphosphate [extracellular space] ⇌ hydrogenphosphate [periplasm] | several | - | - | -
Propionate transport via proton symport reversible, periplasmatic | proton [cytosol] + Propionate [cytosol] ⇌ proton [periplasm] + Propionate [periplasm] | several | - | - | -
propionate diffusion extracellular to periplasm | Propionate [extracellular space] ⇌ Propionate [periplasm] | several | - | - | -
Diphosphate export via proton symport, periplasmatic | proton [cytosol] + Diphosphate [cytosol] → proton [periplasm] + Diphosphate [periplasm] | several | - | - | -
Diphosphate diffusion extracellular to periplasm | Diphosphate [extracellular space] ⇌ Diphosphate [periplasm] | several | - | - | -
Probenecid Acyl Beta-D-Glucuronide diffusion extracellular to periplasm | Probenecid Acyl Beta-D-Glucuronide [extracellular space] ⇌ Probenecid Acyl Beta-D-Glucuronide [periplasm] | several | - | - | -
Probenecid diffusion extracellular to periplasm | Probenecid [extracellular space] ⇌ Probenecid [periplasm] | several | - | - | -
Prontosil Glucuronide diffusion extracellular to periplasm | Prontosil Glucuronide [extracellular space] ⇌ Prontosil Glucuronide [periplasm] | several | - | - | -
Prontosil diffusion extracellular to periplasm | Prontosil [extracellular space] ⇌ Prontosil [periplasm] | several | - | - | -
Propranolol Glucuronide diffusion extracellular to periplasm | Propranolol Glucuronide [extracellular space] ⇌ Propranolol Glucuronide [periplasm] | several | - | - | -
Propranolol diffusion extracellular to periplasm | Propranolol [extracellular space] ⇌ Propranolol [periplasm] | several | - | - | -
L-proline diffusion extracellular to periplasm | L-proline [extracellular space] ⇌ L-proline [periplasm] | several | - | - | -
proline transporter, periplasmatic | Sodium [periplasm] + L-proline [periplasm] ⇌ Sodium [cytosol] + L-proline [cytosol] | several | - | - | -
Paroxetine Mii Glucuronide diffusion extracellular to periplasm | Paroxetine Mii Glucuronide [extracellular space] ⇌ Paroxetine Mii Glucuronide [periplasm] | several | - | - | -
Paroxetine Mii diffusion extracellular to periplasm | Paroxetine Mii [extracellular space] ⇌ Paroxetine Mii [periplasm] | several | - | - | -
Paroxetine Mi Glucuronide diffusion extracellular to periplasm | Paroxetine Mi Glucuronide [extracellular space] ⇌ Paroxetine Mi Glucuronide [periplasm] | several | - | - | -
Paroxetine Mi diffusion extracellular to periplasm | Paroxetine Mi [extracellular space] ⇌ Paroxetine Mi [periplasm] | several | - | - | -
Putrescine diffusion extracellular to periplasm | Putrescine [extracellular space] ⇌ Putrescine [periplasm] | several | - | - | -
Putrescine-ABC transport, periplasmatic | ATP [cytosol] + Water [cytosol] + Putrescine [periplasm] → ADP [cytosol] + proton [cytosol] + hydrogenphosphate [cytosol] + Putrescine [cytosol] | several | 3.6.3.31 | - | -
putrescine excretion (cytosol to extracellular), periplasmatic | Putrescine [cytosol] → Putrescine [periplasm] | several | - | - | -
pitavastatin-glucuronide diffusion extracellular to periplasm | pitavastatin-glucuronide [extracellular space] ⇌ pitavastatin-glucuronide [periplasm] | several | - | - | -
pitavastatin diffusion extracellular to periplasm | pitavastatin [extracellular space] ⇌ pitavastatin [periplasm] | several | - | - | -
pravastatin glucuronide diffusion extracellular to periplasm | pravastatin glucuronide [extracellular space] ⇌ pravastatin glucuronide [periplasm] | several | - | - | -
pravastatin diffusion extracellular to periplasm | pravastatin [extracellular space] ⇌ pravastatin [periplasm] | several | - | - | -
pyruvate diffusion extracellular to periplasm | Pyruvate [extracellular space] ⇌ Pyruvate [periplasm] | several | - | - | -
Transport of Pyruvate Reversible via Proton Symport, periplasmatic | proton [periplasm] + Pyruvate [periplasm] ⇌ proton [cytosol] + Pyruvate [cytosol] | several | - | - | -
Lactam N-Glucuronide Of R406 diffusion extracellular to periplasm | Lactam N-Glucuronide Of R406 [extracellular space] ⇌ Lactam N-Glucuronide Of R406 [periplasm] | several | - | - | -
R406 diffusion extracellular to periplasm | R406 [extracellular space] ⇌ R406 [periplasm] | several | - | - | -
Glucuronide R529 diffusion extracellular to periplasm | Glucuronide R529 [extracellular space] ⇌ Glucuronide R529 [periplasm] | several | - | - | -
R529 diffusion extracellular to periplasm | R529 [extracellular space] ⇌ R529 [periplasm] | several | - | - | -
R788 (Fostamatinib) diffusion extracellular to periplasm | R788 (Fostamatinib) [extracellular space] ⇌ R788 (Fostamatinib) [periplasm] | several | - | - | -
Raffinose diffusion extracellular to periplasm | Raffinose [extracellular space] ⇌ Raffinose [periplasm] | several | - | - | -
raffinose transport via ABC system (import), periplasmatic | ATP [cytosol] + Water [cytosol] + Raffinose [periplasm] → ADP [cytosol] + proton [cytosol] + hydrogenphosphate [cytosol] + Raffinose [cytosol] | several | - | - | -
regorafenib-N-?î?Ö-glucuronide diffusion extracellular to periplasm | regorafenib-N-ß-glucuronide [extracellular space] ⇌ regorafenib-N-ß-glucuronide [periplasm] | several | - | - | -
Regorafenib diffusion extracellular to periplasm | Regorafenib [extracellular space] ⇌ Regorafenib [periplasm] | several | - | - | -
Repaglinide Acyl-Beta-D-Glucuronide diffusion extracellular to periplasm | Repaglinide Acyl-Beta-D-Glucuronide [extracellular space] ⇌ Repaglinide Acyl-Beta-D-Glucuronide [periplasm] | several | - | - | -
Repaglinide diffusion extracellular to periplasm | Repaglinide [extracellular space] ⇌ Repaglinide [periplasm] | several | - | - | -
SKF 104557 Carbamyl Glucuronide diffusion extracellular to periplasm | SKF 104557 Carbamyl Glucuronide [extracellular space] ⇌ SKF 104557 Carbamyl Glucuronide [periplasm] | several | - | - | -
SKF 104557  (N-Despropyl Ropinirole) diffusion extracellular to periplasm | SKF 104557 (N-Despropyl Ropinirole) [extracellular space] ⇌ SKF 104557 (N-Despropyl Ropinirole) [periplasm] | several | - | - | -
SKF 96990 Glucuronide diffusion extracellular to periplasm | SKF 96990 Glucuronide [extracellular space] ⇌ SKF 96990 Glucuronide [periplasm] | several | - | - | -
SKF 96990 diffusion extracellular to periplasm | SKF 96990 [extracellular space] ⇌ SKF 96990 [periplasm] | several | - | - | -
SKF 89124 Glucuronide diffusion extracellular to periplasm | SKF 89124 Glucuronide [extracellular space] ⇌ SKF 89124 Glucuronide [periplasm] | several | - | - | -
Hydroxy Ropinirole diffusion extracellular to periplasm | Hydroxy Ropinirole [extracellular space] ⇌ Hydroxy Ropinirole [periplasm] | several | - | - | -
rosuvastatin-glucuronide diffusion extracellular to periplasm | rosuvastatin-glucuronide [extracellular space] ⇌ rosuvastatin-glucuronide [periplasm] | several | - | - | -
rosuvastatin diffusion extracellular to periplasm | rosuvastatin [extracellular space] ⇌ rosuvastatin [periplasm] | several | - | - | -
R-6-Hydroxywarfarin Glucuronate diffusion extracellular to periplasm | R-6-Hydroxywarfarin Glucuronate [extracellular space] ⇌ R-6-Hydroxywarfarin Glucuronate [periplasm] | several | - | - | -
R-6-Hydroxywarfarin diffusion extracellular to periplasm | R-6-Hydroxywarfarin [extracellular space] ⇌ R-6-Hydroxywarfarin [periplasm] | several | - | - | -
R-7-Hydroxy Warfarin Glucuronate diffusion extracellular to periplasm | R-7-Hydroxy Warfarin Glucuronate [extracellular space] ⇌ R-7-Hydroxy Warfarin Glucuronate [periplasm] | several | - | - | -
R-7-Hydroxywarfarin diffusion extracellular to periplasm | R-7-Hydroxywarfarin [extracellular space] ⇌ R-7-Hydroxywarfarin [periplasm] | several | - | - | -
R-8-Hydroxywarfarin Glucuronate diffusion extracellular to periplasm | R-8-Hydroxywarfarin Glucuronate [extracellular space] ⇌ R-8-Hydroxywarfarin Glucuronate [periplasm] | several | - | - | -
R-8-Hydroxywarfarin diffusion extracellular to periplasm | R-8-Hydroxywarfarin [extracellular space] ⇌ R-8-Hydroxywarfarin [periplasm] | several | - | - | -
Sb-611855 (Intermediate Of M3) diffusion extracellular to periplasm | Sb-611855 (Intermediate Of M3) [extracellular space] ⇌ Sb-611855 (Intermediate Of M3) [periplasm] | several | - | - | -
Sb_Y (Intermediate Of M4) diffusion extracellular to periplasm | Sb_Y (Intermediate Of M4) [extracellular space] ⇌ Sb_Y (Intermediate Of M4) [periplasm] | several | - | - | -
SCH 488128 diffusion extracellular to periplasm | SCH 488128 [extracellular space] ⇌ SCH 488128 [periplasm] | several | - | - | -
SCH 57871 Glucuronide diffusion extracellular to periplasm | SCH 57871 Glucuronide [extracellular space] ⇌ SCH 57871 Glucuronide [periplasm] | several | - | - | -
SCH 57871 diffusion extracellular to periplasm | SCH 57871 [extracellular space] ⇌ SCH 57871 [periplasm] | several | - | - | -
L-serine diffusion extracellular to periplasm | L-serine [extracellular space] ⇌ L-serine [periplasm] | several | - | - | -
L-serine reversible transport via proton symport, periplasmatic | proton [periplasm] + L-serine [periplasm] ⇌ proton [cytosol] + L-serine [cytosol] | several | - | - | -
Nw 1689 Acyl Glucuronide diffusion extracellular to periplasm | Nw 1689 Acyl Glucuronide [extracellular space] ⇌ Nw 1689 Acyl Glucuronide [periplasm] | several | - | - | -
Nw 1689 (N-Dealkylated Safinamide) diffusion extracellular to periplasm | Nw 1689 (N-Dealkylated Safinamide) [extracellular space] ⇌ Nw 1689 (N-Dealkylated Safinamide) [periplasm] | several | - | - | -
Sulfathiazole Glucuronide diffusion extracellular to periplasm | Sulfathiazole Glucuronide [extracellular space] ⇌ Sulfathiazole Glucuronide [periplasm] | several | - | - | -
Sulfathiazole diffusion extracellular to periplasm | Sulfathiazole [extracellular space] ⇌ Sulfathiazole [periplasm] | several | - | - | -
simvastatin-acyl-glucuronide diffusion extracellular to periplasm | simvastatin-acyl-glucuronide [extracellular space] ⇌ simvastatin-acyl-glucuronide [periplasm] | several | - | - | -
2-Sulfamoylacetylphenol Glucuronide diffusion extracellular to periplasm | 2-Sulfamoylacetylphenol Glucuronide [extracellular space] ⇌ 2-Sulfamoylacetylphenol Glucuronide [periplasm] | several | - | - | -
2-Sulfamoylacetylphenol diffusion extracellular to periplasm | 2-Sulfamoylacetylphenol [extracellular space] ⇌ 2-Sulfamoylacetylphenol [periplasm] | several | - | - | -
simvastatin dihydroxy acid form diffusion extracellular to periplasm | simvastatin dihydroxy acid form [extracellular space] ⇌ simvastatin dihydroxy acid form [periplasm] | several | - | - | -
SN38 glucuronide diffusion extracellular to periplasm | SN38 glucuronide [extracellular space] ⇌ SN38 glucuronide [periplasm] | several | - | - | -
SN-38 diffusion extracellular to periplasm | SN-38 [extracellular space] ⇌ SN-38 [periplasm] | several | - | - | -
sulfate diffusion extracellular to periplasm | sulfate [extracellular space] ⇌ sulfate [periplasm] | several | - | - | -
sulfate transport in via proton symport, periplasmatic | proton [periplasm] + sulfate [periplasm] ⇌ proton [cytosol] + sulfate [cytosol] | several | - | - | -
Spermidine diffusion extracellular to periplasm | Spermidine [extracellular space] ⇌ Spermidine [periplasm] | several | - | - | -
spermidine transport via ABC system, periplasmatic | ATP [cytosol] + Water [cytosol] + Spermidine [periplasm] → ADP [cytosol] + proton [cytosol] + hydrogenphosphate [cytosol] + Spermidine [cytosol] | several | 3.6.3.31 | - | -
Sulfinpyrazone Glucuronide diffusion extracellular to periplasm | Sulfinpyrazone Glucuronide [extracellular space] ⇌ Sulfinpyrazone Glucuronide [periplasm] | several | - | - | -
Sulfinpyrazone Sulfone Glucuronide diffusion extracellular to periplasm | Sulfinpyrazone Sulfone Glucuronide [extracellular space] ⇌ Sulfinpyrazone Sulfone Glucuronide [periplasm] | several | - | - | -
Sulfinpyrazone Sulfone diffusion extracellular to periplasm | Sulfinpyrazone Sulfone [extracellular space] ⇌ Sulfinpyrazone Sulfone [periplasm] | several | - | - | -
Sulfinpyrazone diffusion extracellular to periplasm | Sulfinpyrazone [extracellular space] ⇌ Sulfinpyrazone [periplasm] | several | - | - | -
Sorivudine diffusion extracellular to periplasm | Sorivudine [extracellular space] ⇌ Sorivudine [periplasm] | several | - | - | -
Sorivudine transport in via proton symport, periplasmatic | proton [periplasm] + Sorivudine [periplasm] → proton [cytosol] + Sorivudine [cytosol] | several | - | - | -
Sitagliptin M3 (Ether Glucuronide Conjugate Of A Hydroxylated Derivative) diffusion extracellular to periplasm | Sitagliptin M3 (Ether Glucuronide Conjugate Of A Hydroxylated Derivative) [extracellular space] ⇌ Sitagliptin M3 (Ether Glucuronide Conjugate Of A Hydroxylated Derivative) [periplasm] | several | - | - | -
Sitagliptin M4 (N-Carbomyl Glucuronide Conjugate) diffusion extracellular to periplasm | Sitagliptin M4 (N-Carbomyl Glucuronide Conjugate) [extracellular space] ⇌ Sitagliptin M4 (N-Carbomyl Glucuronide Conjugate) [periplasm] | several | - | - | -
Sitagliptin diffusion extracellular to periplasm | Sitagliptin [extracellular space] ⇌ Sitagliptin [periplasm] | several | - | - | -
starch, structure 1 (1,6-{7[1,4-Glc], 4[1,4-Glc]}) diffusion extracellular to periplasm | starch, structure 1 (1,6-{7[1,4-Glc], 4[1,4-Glc]}) [extracellular space] ⇌ starch, structure 1 (1,6-{7[1,4-Glc], 4[1,4-Glc]}) [periplasm] | several | - | - | -
starch, structure 2 (1,6-{2[1,4-Glc], [1,4-Glc]}) diffusion extracellular to periplasm | starch, structure 2 (1,6-{2[1,4-Glc], [1,4-Glc]}) [extracellular space] ⇌ starch, structure 2 (1,6-{2[1,4-Glc], [1,4-Glc]}) [periplasm] | several | - | - | -
Stachyose diffusion extracellular to periplasm | Stachyose [extracellular space] ⇌ Stachyose [periplasm] | several | - | - | -
stachyose transport via ABC system (import), periplasmatic | ATP [cytosol] + Water [cytosol] + Stachyose [periplasm] → ADP [cytosol] + proton [cytosol] + hydrogenphosphate [cytosol] + Stachyose [cytosol] | several | - | - | -
Succinate diffusion extracellular to periplasm | Succinate [extracellular space] ⇌ Succinate [periplasm] | several | - | - | -
succinate transport via proton symport, periplasmatic | proton [periplasm] + Succinate [periplasm] ⇌ proton [cytosol] + Succinate [cytosol] | several | - | - | -
Sucrose diffusion extracellular to periplasm | Sucrose [extracellular space] ⇌ Sucrose [periplasm] | several | - | - | -
sucrose transport in via proton symport, periplasmatic | proton [periplasm] + Sucrose [periplasm] → proton [cytosol] + Sucrose [cytosol] | several | - | - | -
S-4-Hydroxywarfarin Glucuronate diffusion extracellular to periplasm | S-4-Hydroxywarfarin Glucuronate [extracellular space] ⇌ S-4-Hydroxywarfarin Glucuronate [periplasm] | several | - | - | -
S-4-Hydroxywarfarin diffusion extracellular to periplasm | S-4-Hydroxywarfarin [extracellular space] ⇌ S-4-Hydroxywarfarin [periplasm] | several | - | - | -
S-6-Hydroxywarfarin Glucuronate diffusion extracellular to periplasm | S-6-Hydroxywarfarin Glucuronate [extracellular space] ⇌ S-6-Hydroxywarfarin Glucuronate [periplasm] | several | - | - | -
S-6-Hydroxywarfarin diffusion extracellular to periplasm | S-6-Hydroxywarfarin [extracellular space] ⇌ S-6-Hydroxywarfarin [periplasm] | several | - | - | -
N-(2-Methyl-3-Chlorophenyl)-Anthranilic Acid diffusion extracellular to periplasm | N-(2-Methyl-3-Chlorophenyl)-Anthranilic Acid [extracellular space] ⇌ N-(2-Methyl-3-Chlorophenyl)-Anthranilic Acid [periplasm] | several | - | - | -
Taurine diffusion extracellular to periplasm | Taurine [extracellular space] ⇌ Taurine [periplasm] | several | - | - | -
Taurocholate diffusion extracellular to periplasm | taurocholate [extracellular space] ⇌ taurocholate [periplasm] | several | - | - | -
taurochenodeoxycholate diffusion extracellular to periplasm | taurochenodeoxycholate [extracellular space] ⇌ taurochenodeoxycholate [periplasm] | several | - | - | -
Taurodeoxycholic acid diffusion extracellular to periplasm | Taurodeoxycholic acid [extracellular space] ⇌ Taurodeoxycholic acid [periplasm] | several | - | - | -
Troglitazone Glucuronide diffusion extracellular to periplasm | Troglitazone Glucuronide [extracellular space] ⇌ Troglitazone Glucuronide [periplasm] | several | - | - | -
Troglitazone diffusion extracellular to periplasm | Troglitazone [extracellular space] ⇌ Troglitazone [periplasm] | several | - | - | -
thiomethyl-sulphoxide-conjugate-acetaminophen diffusion extracellular to periplasm | thiomethyl-sulphoxide-conjugate-acetaminophen [extracellular space] ⇌ thiomethyl-sulphoxide-conjugate-acetaminophen [periplasm] | several | - | - | -
Thymidine diffusion extracellular to periplasm | Thymidine [extracellular space] ⇌ Thymidine [periplasm] | several | - | - | -
Thymidine Transport in via Proton Symport Reversible, periplasmatic | proton [periplasm] + Thymidine [periplasm] ⇌ proton [cytosol] + Thymidine [cytosol] | several | - | - | -
Tolfenamic Acid 1A diffusion extracellular to periplasm | Tolfenamic Acid 1A [extracellular space] ⇌ Tolfenamic Acid 1A [periplasm] | several | - | - | -
Tolfenamic Acid 1B diffusion extracellular to periplasm | Tolfenamic Acid 1B [extracellular space] ⇌ Tolfenamic Acid 1B [periplasm] | several | - | - | -
Tolfenamic Acid 1X diffusion extracellular to periplasm | Tolfenamic Acid 1X [extracellular space] ⇌ Tolfenamic Acid 1X [periplasm] | several | - | - | -
Tolfenamic Acid 2A diffusion extracellular to periplasm | Tolfenamic Acid 2A [extracellular space] ⇌ Tolfenamic Acid 2A [periplasm] | several | - | - | -
Tolfenamic Acid 2 diffusion extracellular to periplasm | Tolfenamic Acid 2 [extracellular space] ⇌ Tolfenamic Acid 2 [periplasm] | several | - | - | -
Tolfenamic Acid 3 diffusion extracellular to periplasm | Tolfenamic Acid 3 [extracellular space] ⇌ Tolfenamic Acid 3 [periplasm] | several | - | - | -
Tolfenamic Acid 4 diffusion extracellular to periplasm | Tolfenamic Acid 4 [extracellular space] ⇌ Tolfenamic Acid 4 [periplasm] | several | - | - | -
N-(2-Hydroxymethyl-3-Chlorophenyl)-Anthranilic Acid  diffusion extracellular to periplasm | N-(2-Hydroxymethyl-3-Chlorophenyl)-Anthranilic Acid [extracellular space] ⇌ N-(2-Hydroxymethyl-3-Chlorophenyl)-Anthranilic Acid [periplasm] | several | - | - | -
N-(2-Hydroxymethyl-3-Chloro-4-Hydroxyphenyl)-Anthranilic Acid  diffusion extracellular to periplasm | N-(2-Hydroxymethyl-3-Chloro-4-Hydroxyphenyl)-Anthranilic Acid [extracellular space] ⇌ N-(2-Hydroxymethyl-3-Chloro-4-Hydroxyphenyl)-Anthranilic Acid [periplasm] | several | - | - | -
N-(2-Formyl-3-Chlorophenyl) Anthranilic Acid  diffusion extracellular to periplasm | N-(2-Formyl-3-Chlorophenyl) Anthranilic Acid [extracellular space] ⇌ N-(2-Formyl-3-Chlorophenyl) Anthranilic Acid [periplasm] | several | - | - | -
Tolfenamic Acid M4A diffusion extracellular to periplasm | Tolfenamic Acid M4A [extracellular space] ⇌ Tolfenamic Acid M4A [periplasm] | several | - | - | -
N-(2-Methyl-3- Chloro-4-Hydroxyphenyl)-Anthranilic Acid  diffusion extracellular to periplasm | N-(2-Methyl-3- Chloro-4-Hydroxyphenyl)-Anthranilic Acid [extracellular space] ⇌ N-(2-Methyl-3- Chloro-4-Hydroxyphenyl)-Anthranilic Acid [periplasm] | several | - | - | -
Tolfenamic Acid M5A diffusion extracellular to periplasm | Tolfenamic Acid M5A [extracellular space] ⇌ Tolfenamic Acid M5A [periplasm] | several | - | - | -
Tolfenamic Acid M5B diffusion extracellular to periplasm | Tolfenamic Acid M5B [extracellular space] ⇌ Tolfenamic Acid M5B [periplasm] | several | - | - | -
N-(2-Methyl-3-Chloro-5-Hydroxyphenyl)-Anthranilic Acid  diffusion extracellular to periplasm | N-(2-Methyl-3-Chloro-5-Hydroxyphenyl)-Anthranilic Acid [extracellular space] ⇌ N-(2-Methyl-3-Chloro-5-Hydroxyphenyl)-Anthranilic Acid [periplasm] | several | - | - | -
N-(2-Carboxy-3-Chlorophenyl)-Anthranilic Acid  diffusion extracellular to periplasm | N-(2-Carboxy-3-Chlorophenyl)-Anthranilic Acid [extracellular space] ⇌ N-(2-Carboxy-3-Chlorophenyl)-Anthranilic Acid [periplasm] | several | - | - | -
N-(2-Methyl-3-Chloro-4-Metoxyphenyl)-Anthranilic Acid  diffusion extracellular to periplasm | N-(2-Methyl-3-Chloro-4-Metoxyphenyl)-Anthranilic Acid [extracellular space] ⇌ N-(2-Methyl-3-Chloro-4-Metoxyphenyl)-Anthranilic Acid [periplasm] | several | - | - | -
Tolfenamic Acid diffusion extracellular to periplasm | Tolfenamic Acid [extracellular space] ⇌ Tolfenamic Acid [periplasm] | several | - | - | -
Telmisartan Glucuronide diffusion extracellular to periplasm | Telmisartan Glucuronide [extracellular space] ⇌ Telmisartan Glucuronide [periplasm] | several | - | - | -
Telmisartan diffusion extracellular to periplasm | Telmisartan [extracellular space] ⇌ Telmisartan [periplasm] | several | - | - | -
thiomethyl-conjugate-acetaminophen diffusion extracellular to periplasm | thiomethyl-conjugate-acetaminophen [extracellular space] ⇌ thiomethyl-conjugate-acetaminophen [periplasm] | several | - | - | -
Tolcapone N-Acetyl Amino Glucuronide diffusion extracellular to periplasm | Tolcapone N-Acetyl Amino Glucuronide [extracellular space] ⇌ Tolcapone N-Acetyl Amino Glucuronide [periplasm] | several | - | - | -
Tolcapone N-Acetyl Amino Metabolite diffusion extracellular to periplasm | Tolcapone N-Acetyl Amino Metabolite [extracellular space] ⇌ Tolcapone N-Acetyl Amino Metabolite [periplasm] | several | - | - | -
Tolcapone Amine Glucuronide diffusion extracellular to periplasm | Tolcapone Amine Glucuronide [extracellular space] ⇌ Tolcapone Amine Glucuronide [periplasm] | several | - | - | -
Tolcapone Amine Derivative diffusion extracellular to periplasm | Tolcapone Amine Derivative [extracellular space] ⇌ Tolcapone Amine Derivative [periplasm] | several | - | - | -
Tolcapone 3-Beta-D-Glucuronide diffusion extracellular to periplasm | Tolcapone 3-Beta-D-Glucuronide [extracellular space] ⇌ Tolcapone 3-Beta-D-Glucuronide [periplasm] | several | - | - | -
Tolcapone?Ñ?è diffusion extracellular to periplasm | Tolcapone [extracellular space] ⇌ Tolcapone [periplasm] | several | - | - | -
Tempol Hydroxylamine diffusion extracellular to periplasm | Tempol Hydroxylamine [extracellular space] ⇌ Tempol Hydroxylamine [periplasm] | several | - | - | -
Tempol 1-O-Glucuronide And 4-O-Glucoside diffusion extracellular to periplasm | Tempol 1-O-Glucuronide And 4-O-Glucoside [extracellular space] ⇌ Tempol 1-O-Glucuronide And 4-O-Glucoside [periplasm] | several | - | - | -
Tempol 4-O-Glucuronide diffusion extracellular to periplasm | Tempol 4-O-Glucuronide [extracellular space] ⇌ Tempol 4-O-Glucuronide [periplasm] | several | - | - | -
Tempol 4-O-Glucoside diffusion extracellular to periplasm | Tempol 4-O-Glucoside [extracellular space] ⇌ Tempol 4-O-Glucoside [periplasm] | several | - | - | -
L-tryptophan diffusion extracellular to periplasm | L-tryptophan [extracellular space] ⇌ L-tryptophan [periplasm] | several | - | - | -
L-tryptophan reversible transport via proton symport, periplasmatic | proton [periplasm] + L-tryptophan [periplasm] ⇌ proton [cytosol] + L-tryptophan [cytosol] | several | - | - | -
thiomethyl-sulphoxide-acetaminophen-glucuronide diffusion extracellular to periplasm | thiomethyl-sulphoxide-acetaminophen-glucuronide [extracellular space] ⇌ thiomethyl-sulphoxide-acetaminophen-glucuronide [periplasm] | several | - | - | -
thiosulfate(2-) diffusion extracellular to periplasm | thiosulfate(2-) [extracellular space] ⇌ thiosulfate(2-) [periplasm] | several | - | - | -
thiosulfate transport via ABC system, periplasmatic | ATP [cytosol] + Water [cytosol] + thiosulfate(2-) [periplasm] → ADP [cytosol] + proton [cytosol] + hydrogenphosphate [cytosol] + thiosulfate(2-) [cytosol] | several | 3.6.3.25 | - | -
Tyr-194 of apo-glycogenin protein (primer for glycogen synthesis) diffusion extracellular to periplasm | Tyr-194 of apo-glycogenin protein (primer for glycogen synthesis) [extracellular space] ⇌ Tyr-194 of apo-glycogenin protein (primer for glycogen synthesis) [periplasm] | several | - | - | -
uracil diffusion extracellular to periplasm | uracil [extracellular space] ⇌ uracil [periplasm] | several | - | - | -
uracil transport in via proton symport, periplasmatic | proton [periplasm] + uracil [periplasm] → proton [cytosol] + uracil [cytosol] | several | - | - | -
Uridine diffusion extracellular to periplasm | Uridine [extracellular space] ⇌ Uridine [periplasm] | several | - | - | -
Uridine Transport in via Proton Symport Reversible, periplasmatic | proton [periplasm] + Uridine [periplasm] ⇌ proton [cytosol] + Uridine [cytosol] | several | - | - | -
L-valine diffusion extracellular to periplasm | L-valine [extracellular space] ⇌ L-valine [periplasm] | several | - | - | -
L-valine reversible transport via proton symport, periplasmatic | proton [periplasm] + L-valine [periplasm] ⇌ proton [cytosol] + L-valine [cytosol] | several | - | - | -
Xanthine diffusion extracellular to periplasm | Xanthine [extracellular space] ⇌ Xanthine [periplasm] | several | - | - | -
xanthine transport in via proton symport, periplasmatic | proton [periplasm] + Xanthine [periplasm] → proton [cytosol] + Xanthine [cytosol] | several | - | - | -
Xylooligosaccharide, xylotetraose diffusion extracellular to periplasm | Xylooligosaccharide, xylotetraose [extracellular space] ⇌ Xylooligosaccharide, xylotetraose [periplasm] | several | - | - | -
Xylotetraose transport via ABC system, periplasmatic | ATP [cytosol] + Water [cytosol] + Xylooligosaccharide, xylotetraose [periplasm] → ADP [cytosol] + proton [cytosol] + hydrogenphosphate [cytosol] + Xylooligosaccharide, xylotetraose [cytosol] | several | - | - | -
aldehydo-D-xylose diffusion extracellular to periplasm | aldehydo-D-xylose [extracellular space] ⇌ aldehydo-D-xylose [periplasm] | several | - | - | -
D-xylose transport via ABC system, periplasmatic | ATP [cytosol] + Water [cytosol] + aldehydo-D-xylose [periplasm] → ADP [cytosol] + proton [cytosol] + hydrogenphosphate [cytosol] + aldehydo-D-xylose [cytosol] | several | - | - | -
D-Xylose Reversible Transport, periplasmatic | aldehydo-D-xylose [periplasm] ⇌ aldehydo-D-xylose [cytosol] | several | - | - | -